Subdoligranulum (TobyL98/RP2_gutFBA): Vitamin B6 metabolism
Organism: Subdoligranulum variabile DSM 15176
7 reactions and 10 genes.

1. 4-hydroxythreonine-4-phosphate dehydrogenase
   proton + 2-Amino-3-oxo-4-phosphonooxybutyrate => carbon dioxide + 3-Amino-2-oxopropyl phosphate  (cytosol)

2. Erythrose 4-phosphate dehydrogenase, EC 1.2.1.72
   Water + Nicotinamide adenine dinucleotide + D-Erythrose 4-phosphate <=> 2 proton + Nicotinamide adenine dinucleotide - reduced + 4-Phospho-D-erythronate  (cytosol)
   Genes: 411471.5.peg.1760 or 411471.5.peg.4817

3. O-Phospho-4-hydroxy-L-threonine:2-oxoglutarate aminotransferase, EC 2.6.1.52
   L-glutamate(1-) + 2-Oxo-3-hydroxy-4-phosphobutanoate <=> 2-Oxoglutarate + O-Phospho-4-hydroxy-L-threonine  (cytosol)
   Genes: 411471.5.peg.2618 or 411471.5.peg.3357

4. 4-Hydroxy-L-threonine synthase, EC 4.2.3, 4.2.3.1
   Water + O-Phospho-4-hydroxy-L-threonine => 4-Hydroxy-L-threonine + hydrogenphosphate  (cytosol)
   Genes: 411471.5.peg.3762 or 411471.5.peg.669

5. pyridoxamine kinase, EC 2.7.1.35
   ATP + Pyridoxamine => proton + ADP + Pyridoxamine 5'-phosphate  (cytosol)
   Genes: 411471.5.peg.230 or 411471.5.peg.2614 or 411471.5.peg.3353 or 411471.5.peg.5544

6. pyridoxal kinase, EC 2.7.1.35
   ATP + Pyridoxal => proton + ADP + Pyridoxal 5'-phosphate  (cytosol)
   Genes: 411471.5.peg.230 or 411471.5.peg.2614 or 411471.5.peg.3353 or 411471.5.peg.5544

7. pyridoxine kinase, EC 2.7.1.35
   ATP + Pyridoxine => proton + ADP + Pyridoxine 5'-phosphate  (cytosol)
   Genes: 411471.5.peg.230 or 411471.5.peg.2614 or 411471.5.peg.3353 or 411471.5.peg.5544